Bordetella_SEED_model (Devlin-Moyer/macaw): Isoquinoline alkaloid biosynthesis
Organism: an organism or community that the file does not name
3 reactions and 1 gene.
The model file names no subsystems; reactions are grouped by the subsystem or pathway that their identifiers have in BiGG, VMH, KEGG or MetaCyc, so a group may be only a fragment of its pathway.

reaction | equation | compartment | EC | gene rule | PMID
rxn02642_c0: (S)-Tetrahydrocolumbamine:oxigen oxidoreductase | 2 O2 + H+ + Isocorypalmine <-> 2 H2O2 + Columbamine | cytosol_0 | 1.3.3.8 | BP3442 | -
rxn13952_c0: tetrahydropalmatine:oxygen oxidoreductase | 2 O2 + H+ + Tetrahydropalmatine <-> 2 H2O2 + Palmatine | cytosol_0 | 1.3.3.8 | BP3442 | -
rxn02067_c0: (S)-Tetrahydroberberine:oxigen oxidoreductase | 2 O2 + H+ + (S)-Canadine <-> 2 H2O2 + Berberine | cytosol_0 | 1.3.3.8 | BP3442 | -